Pathway: Biosynthesis of secondary metabolites - Kluyvera ascorbata (part 1 of 3)
KEGG pathway kas01110
Organism: Kluyvera ascorbata (Prokaryotes > Bacteria > Enterobacteria > Kluyvera)
Projected from a reference pathway through KEGG orthologs, so not all of it need apply to this organism.
Class: Pathway map

[Heme biosynthesis, plants and bacteria, glutamate => heme (module M00121, complete in this genome)]
1) L-Glutamate <=> L-Glutamyl-tRNA(Glu). tRNA(Glu) + L-Glutamate + ATP <=> L-Glutamyl-tRNA(Glu) + Diphosphate + AMP (R05578, EC 6.1.1.17). Catalysed by glutamyl-tRNA synthetase: gltX (KATP_12440).
2) L-Glutamyl-tRNA(Glu) <=> (S)-4-Amino-5-oxopentanoate. L-Glutamyl-tRNA(Glu) + NADPH + H+ <=> (S)-4-Amino-5-oxopentanoate + tRNA(Glu) + NADP+ (R04109, EC 1.2.1.70). Catalysed by glutamyl-tRNA reductase: hemA (KATP_18440).
3) (S)-4-Amino-5-oxopentanoate <=> 5-Aminolevulinate. 5-Aminolevulinate <=> (S)-4-Amino-5-oxopentanoate (R02272, EC 5.4.3.8). Catalysed by glutamate-1-semialdehyde 2,1-aminomutase: hemL (KATP_37190).
4) 5-Aminolevulinate <=> Porphobilinogen. 2 5-Aminolevulinate <=> Porphobilinogen + 2 H2O (R00036, EC 4.2.1.24). Catalysed by porphobilinogen synthase: KATP_35000.
5) Porphobilinogen <=> Hydroxymethylbilane. 4 Porphobilinogen + H2O <=> Hydroxymethylbilane + 4 Ammonia (R00084, EC 2.5.1.61). Catalysed by hydroxymethylbilane synthase: hemC (KATP_43410).
6) Hydroxymethylbilane <=> Uroporphyrinogen III. Hydroxymethylbilane <=> Uroporphyrinogen III + H2O (R03165, EC 4.2.1.75). Catalysed by uroporphyrinogen-III synthase: hemD (KATP_43420).
7) Uroporphyrinogen III <=> Coproporphyrinogen III. Uroporphyrinogen III <=> Coproporphyrinogen III + 4 CO2 (R03197, EC 4.1.1.37). Catalysed by uroporphyrinogen decarboxylase: hemE (KATP_42730).
8) Coproporphyrinogen III <=> Protoporphyrinogen IX. Coproporphyrinogen III + Oxygen <=> Protoporphyrinogen IX + 2 CO2 + 2 H2O (R03220, EC 1.3.3.3). Catalysed by coproporphyrinogen III oxidase: hemF (KATP_12150). Alternatively: Coproporphyrinogen III + 2 S-Adenosyl-L-methionine <=> Protoporphyrinogen IX + 2 CO2 + 2 L-Methionine + 2 5'-Deoxyadenosine (R06895, EC 1.3.98.3). Catalysed by oxygen-independent coproporphyrinogen III oxidase: KATP_44790.
9) Protoporphyrinogen IX <=> Protoporphyrin. Protoporphyrinogen IX + 3 Quinone <=> Protoporphyrin + 3 Hydroquinone (R09489, EC 1.3.5.3). Catalysed by menaquinone-dependent protoporphyrinogen oxidase: hemG (KATP_43000).
10) Protoporphyrin <=> Heme. Protoporphyrin + Fe2+ <=> Heme + 2 H+ (R00310, EC 4.98.1.1). Catalysed by protoporphyrin/coproporphyrin ferrochelatase: hemH (KATP_33570).

[Valine/isoleucine biosynthesis, pyruvate => valine / 2-oxobutanoate => isoleucine (module M00019, complete in this genome)]
1) Pyruvate <=> (S)-2-Acetolactate. (S)-2-Acetolactate + CO2 <=> 2 Pyruvate (R00226, EC 2.2.1.6). Catalysed by acetolactate synthase I/II/III large subunit: KATP_00350, KATP_07690, KATP_37980, KATP_43890; acetolactate synthase I/III small subunit: ilvN (KATP_00360), ilvH (KATP_37970); acetolactate synthase II small subunit: ilvM (KATP_43880).
2) (S)-2-Acetolactate <=> 3-Hydroxy-3-methyl-2-oxobutanoic acid (R05071, EC 1.1.1.86). Catalysed by ketol-acid reductoisomerase: ilvC (KATP_43670).
3) 3-Hydroxy-3-methyl-2-oxobutanoic acid <=> (R)-2,3-Dihydroxy-3-methylbutanoate. (R)-2,3-Dihydroxy-3-methylbutanoate + NADP+ <=> 3-Hydroxy-3-methyl-2-oxobutanoic acid + NADPH + H+ (R04440, EC 1.1.1.86). Catalysed by ketol-acid reductoisomerase: ilvC.
* Alternative to steps 2-3: (S)-2-Acetolactate => (R)-2,3-Dihydroxy-3-methylbutanoate. (R)-2,3-Dihydroxy-3-methylbutanoate + NADP+ <=> (S)-2-Acetolactate + NADPH + H+ (R04439, EC 1.1.1.86). Catalysed by ketol-acid reductoisomerase: ilvC.
4) (R)-2,3-Dihydroxy-3-methylbutanoate <=> 3-Methyl-2-oxobutanoic acid. (R)-2,3-Dihydroxy-3-methylbutanoate <=> 3-Methyl-2-oxobutanoic acid + H2O (R04441, EC 4.2.1.9). Catalysed by dihydroxy-acid dehydratase: ilvD (KATP_43860).
5) 3-Methyl-2-oxobutanoic acid <=> L-Valine. L-Valine + 2-Oxoglutarate <=> 3-Methyl-2-oxobutanoic acid + L-Glutamate (R01214, EC 2.6.1.42). Catalysed by branched-chain amino acid aminotransferase: ilvE (KATP_43870).
6) New starting compound: 2-Oxobutanoate <=> (S)-2-Aceto-2-hydroxybutanoate. Pyruvate + 2-Oxobutanoate <=> (S)-2-Aceto-2-hydroxybutanoate + CO2 (R08648, EC 2.2.1.6). Catalysed by acetolactate synthase I/II/III large subunit: KATP_00350, KATP_07690, KATP_37980, KATP_43890; acetolactate synthase I/III small subunit: ilvN, ilvH; acetolactate synthase II small subunit: ilvM.
7) (S)-2-Aceto-2-hydroxybutanoate <=> (R)-3-Hydroxy-3-methyl-2-oxopentanoate (R05069, EC 1.1.1.86). Catalysed by ketol-acid reductoisomerase: ilvC.
8) (R)-3-Hydroxy-3-methyl-2-oxopentanoate <=> (R)-2,3-Dihydroxy-3-methylpentanoate. (R)-2,3-Dihydroxy-3-methylpentanoate + NADP+ <=> (R)-3-Hydroxy-3-methyl-2-oxopentanoate + NADPH + H+ (R05068, EC 1.1.1.86). Catalysed by ketol-acid reductoisomerase: ilvC.
9) (R)-2,3-Dihydroxy-3-methylpentanoate <=> (S)-3-Methyl-2-oxopentanoic acid. (R)-2,3-Dihydroxy-3-methylpentanoate <=> (S)-3-Methyl-2-oxopentanoic acid + H2O (R05070, EC 4.2.1.9). Catalysed by dihydroxy-acid dehydratase: ilvD.
10) (S)-3-Methyl-2-oxopentanoic acid <=> L-Isoleucine. L-Isoleucine + 2-Oxoglutarate <=> (S)-3-Methyl-2-oxopentanoic acid + L-Glutamate (R02199, EC 2.6.1.42). Catalysed by branched-chain amino acid aminotransferase: ilvE.

[Histidine biosynthesis, PRPP => histidine (module M00026, complete in this genome)]
1) 5-Phospho-alpha-D-ribose 1-diphosphate <=> 1-(5-Phospho-D-ribosyl)-ATP. 1-(5-Phospho-D-ribosyl)-ATP + Diphosphate <=> ATP + 5-Phospho-alpha-D-ribose 1-diphosphate (R01071, EC 2.4.2.17). Catalysed by ATP phosphoribosyltransferase: hisG (KATP_16140).
2) 1-(5-Phospho-D-ribosyl)-ATP <=> Phosphoribosyl-AMP. 1-(5-Phospho-D-ribosyl)-ATP + H2O <=> Phosphoribosyl-AMP + Diphosphate (R04035, EC 3.6.1.31). Catalysed by phosphoribosyl-AMP cyclohydrolase / phosphoribosyl-ATP pyrophosphohydrolase: hisI (KATP_16070).
3) Phosphoribosyl-AMP <=> 5-(5-Phospho-D-ribosylaminoformimino)-1-(5-phosphoribosyl)-imidazole-4-carboxamide. Phosphoribosyl-AMP + H2O <=> 5-(5-Phospho-D-ribosylaminoformimino)-1-(5-phosphoribosyl)-imidazole-4-carboxamide (R04037, EC 3.5.4.19). Catalysed by phosphoribosyl-AMP cyclohydrolase / phosphoribosyl-ATP pyrophosphohydrolase: hisI.
4) 5-(5-Phospho-D-ribosylaminoformimino)-1-(5-phosphoribosyl)-imidazole-4-carboxamide <=> N-(5'-Phospho-D-1'-ribulosylformimino)-5-amino-1-(5''-phospho-D-ribosyl)-4-imidazolecarboxamide (R04640, EC 5.3.1.16). Catalysed by phosphoribosylformimino-5-aminoimidazole carboxamide ribotide isomerase: hisA (KATP_16090).
5) N-(5'-Phospho-D-1'-ribulosylformimino)-5-amino-1-(5''-phospho-D-ribosyl)-4-imidazolecarboxamide <=> D-erythro-1-(Imidazol-4-yl)glycerol 3-phosphate. N-(5'-Phospho-D-1'-ribulosylformimino)-5-amino-1-(5''-phospho-D-ribosyl)-4-imidazolecarboxamide + L-Glutamine <=> D-erythro-1-(Imidazol-4-yl)glycerol 3-phosphate + 1-(5'-Phosphoribosyl)-5-amino-4-imidazolecarboxamide + L-Glutamate (R04558, EC 4.3.2.10). Catalysed by imidazole glycerol-phosphate synthase subunit HisF: hisF (KATP_16080); imidazole glycerol-phosphate synthase subunit HisH: hisH (KATP_16100).
6) D-erythro-1-(Imidazol-4-yl)glycerol 3-phosphate <=> 3-(Imidazol-4-yl)-2-oxopropyl phosphate. D-erythro-1-(Imidazol-4-yl)glycerol 3-phosphate <=> 3-(Imidazol-4-yl)-2-oxopropyl phosphate + H2O (R03457, EC 4.2.1.19). Catalysed by imidazoleglycerol-phosphate dehydratase / histidinol-phosphatase: hisB (KATP_16110).
7) 3-(Imidazol-4-yl)-2-oxopropyl phosphate <=> L-Histidinol phosphate. L-Histidinol phosphate + 2-Oxoglutarate <=> 3-(Imidazol-4-yl)-2-oxopropyl phosphate + L-Glutamate (R03243, EC 2.6.1.9). Catalysed by histidinol-phosphate aminotransferase: hisC (KATP_16120).
8) L-Histidinol phosphate <=> L-Histidinol. L-Histidinol phosphate + H2O <=> L-Histidinol + Orthophosphate (R03013, EC 3.1.3.15). Catalysed by imidazoleglycerol-phosphate dehydratase / histidinol-phosphatase: hisB.
9) L-Histidinol <=> L-Histidinal. L-Histidinol + NAD+ <=> L-Histidinal + NADH + H+ (R03012, EC 1.1.1.23). Catalysed by histidinol dehydrogenase: hisD (KATP_16130).
10) L-Histidinal <=> L-Histidine. L-Histidinal + H2O + NAD+ <=> L-Histidine + NADH + H+ (R01163, EC 1.1.1.23). Catalysed by histidinol dehydrogenase: hisD.

[Riboflavin biosynthesis, plants and bacteria, GTP => riboflavin/FMN/FAD (module M00125, complete in this genome)]
1) GTP <=> 2,5-Diamino-6-(5-phospho-D-ribosylamino)pyrimidin-4(3H)-one. GTP + 4 H2O <=> Formate + 2,5-Diamino-6-(5-phospho-D-ribosylamino)pyrimidin-4(3H)-one + 2 Orthophosphate (R00425, EC 3.5.4.25). Catalysed by GTP cyclohydrolase II: ribA (KATP_25230).
2) 2,5-Diamino-6-(5-phospho-D-ribosylamino)pyrimidin-4(3H)-one <=> 5-Amino-6-(5'-phosphoribosylamino)uracil. 2,5-Diamino-6-(5-phospho-D-ribosylamino)pyrimidin-4(3H)-one + H2O <=> 5-Amino-6-(5'-phosphoribosylamino)uracil + Ammonia (R03459, EC 3.5.4.26). Catalysed by diaminohydroxyphosphoribosylaminopyrimidine deaminase / 5-amino-6-(5-phosphoribosylamino)uracil reductase: ribD (KATP_34600).
3) 5-Amino-6-(5'-phosphoribosylamino)uracil <=> 5-Amino-6-(5'-phospho-D-ribitylamino)uracil. 5-Amino-6-(5'-phospho-D-ribitylamino)uracil + NADP+ <=> 5-Amino-6-(5'-phosphoribosylamino)uracil + NADPH + H+ (R03458, EC 1.1.1.193). Catalysed by diaminohydroxyphosphoribosylaminopyrimidine deaminase / 5-amino-6-(5-phosphoribosylamino)uracil reductase: ribD.
4) 5-Amino-6-(5'-phospho-D-ribitylamino)uracil <=> 5-Amino-6-(1-D-ribitylamino)uracil. 5-Amino-6-(5'-phospho-D-ribitylamino)uracil + H2O <=> 5-Amino-6-(1-D-ribitylamino)uracil + Orthophosphate (R07280, EC 3.1.3.104). Catalysed by FMN hydrolase / 5-amino-6-(5-phospho-D-ribitylamino)uracil phosphatase: KATP_30640; FMN hydrolase / 5-amino-6-(5-phospho-D-ribitylamino)uracil phosphatase: KATP_43340.
5) New starting compound: D-Ribulose 5-phosphate <=> L-3,4-Dihydroxybutan-2-one 4-phosphate. D-Ribulose 5-phosphate <=> L-3,4-Dihydroxybutan-2-one 4-phosphate + Formate (R07281, EC 4.1.99.12). Catalysed by 3,4-dihydroxy 2-butanone 4-phosphate synthase: ribB (KATP_06590).
6) 5-Amino-6-(1-D-ribitylamino)uracil + L-3,4-Dihydroxybutan-2-one 4-phosphate <=> 6,7-Dimethyl-8-(D-ribityl)lumazine. 5-Amino-6-(1-D-ribitylamino)uracil + L-3,4-Dihydroxybutan-2-one 4-phosphate <=> 6,7-Dimethyl-8-(D-ribityl)lumazine + 2 H2O + Orthophosphate (R04457, EC 2.5.1.78). Catalysed by 6,7-dimethyl-8-ribityllumazine synthase: ribH (KATP_34590).
7) 6,7-Dimethyl-8-(D-ribityl)lumazine <=> Riboflavin. 2 6,7-Dimethyl-8-(D-ribityl)lumazine <=> Riboflavin + 5-Amino-6-(1-D-ribitylamino)uracil (R00066, EC 2.5.1.9). Catalysed by riboflavin synthase: ribE (KATP_24030).
8) Riboflavin <=> FMN. ATP + Riboflavin <=> ADP + FMN (R00549, EC 2.7.1.26). Catalysed by riboflavin kinase / FMN adenylyltransferase: KATP_38530.
9) FMN <=> FAD. ATP + FMN <=> Diphosphate + FAD (R00161, EC 2.7.7.2). Catalysed by riboflavin kinase / FMN adenylyltransferase: KATP_38530.

[Menaquinone biosynthesis, chorismate (+ polyprenyl-PP) => menaquinol (module M00116, complete in this genome)]
1) Chorismate <=> Isochorismate (R01717, EC 5.4.4.2). Catalysed by isochorismate synthase: entC (KATP_32680); menaquinone-specific isochorismate synthase: KATP_14130.
2) Isochorismate <=> 2-Succinyl-5-enolpyruvyl-6-hydroxy-3-cyclohexene-1-carboxylate. Isochorismate + 2-Oxoglutarate <=> 2-Succinyl-5-enolpyruvyl-6-hydroxy-3-cyclohexene-1-carboxylate + CO2 (R08165, EC 2.2.1.9). Catalysed by 2-succinyl-5-enolpyruvyl-6-hydroxy-3-cyclohexene-1-carboxylate synthase: menD (KATP_14140).
3) 2-Succinyl-5-enolpyruvyl-6-hydroxy-3-cyclohexene-1-carboxylate <=> (1R,6R)-6-Hydroxy-2-succinylcyclohexa-2,4-diene-1-carboxylate. 2-Succinyl-5-enolpyruvyl-6-hydroxy-3-cyclohexene-1-carboxylate <=> (1R,6R)-6-Hydroxy-2-succinylcyclohexa-2,4-diene-1-carboxylate + Pyruvate (R08166, EC 4.2.99.20). Catalysed by 2-succinyl-6-hydroxy-2,4-cyclohexadiene-1-carboxylate synthase: menH (KATP_14150).
4) (1R,6R)-6-Hydroxy-2-succinylcyclohexa-2,4-diene-1-carboxylate <=> 2-Succinylbenzoate. 2-Succinylbenzoate + H2O <=> (1R,6R)-6-Hydroxy-2-succinylcyclohexa-2,4-diene-1-carboxylate (R04031, EC 4.2.1.113). Catalysed by o-succinylbenzoate synthase: menC (KATP_14170).
5) 2-Succinylbenzoate <=> 2-Succinylbenzoyl-CoA. ATP + 2-Succinylbenzoate + CoA <=> AMP + Diphosphate + 2-Succinylbenzoyl-CoA (R04030, EC 6.2.1.26). Catalysed by o-succinylbenzoate---CoA ligase: menE (KATP_14180).
6) 2-Succinylbenzoyl-CoA <=> 1,4-Dihydroxy-2-naphthoyl-CoA. 2-Succinylbenzoyl-CoA <=> 1,4-Dihydroxy-2-naphthoyl-CoA + H2O (R07263, EC 4.1.3.36). Catalysed by naphthoate synthase: menB (KATP_14160).
7) 1,4-Dihydroxy-2-naphthoyl-CoA <=> 1,4-Dihydroxy-2-naphthoate. 1,4-Dihydroxy-2-naphthoyl-CoA + H2O <=> 1,4-Dihydroxy-2-naphthoate + CoA (R07262, EC 3.1.2.28). Catalysed by 1,4-dihydroxy-2-naphthoyl-CoA hydrolase: menI (KATP_19850).
8) 1,4-Dihydroxy-2-naphthoate + all-trans-Polyprenyl diphosphate <=> Demethylmenaquinol. all-trans-Polyprenyl diphosphate + 1,4-Dihydroxy-2-naphthoate <=> Demethylmenaquinol + Diphosphate + CO2 (R10757, EC 2.5.1.74). Catalysed by 1,4-dihydroxy-2-naphthoate polyprenyltransferase: menA (KATP_44320).
9) Demethylmenaquinol <=> Menaquinol. Demethylmenaquinol + S-Adenosyl-L-methionine <=> Menaquinol + S-Adenosyl-L-homocysteine (R09736, EC 2.1.1.163). Catalysed by demethylmenaquinone methyltransferase / 2-methoxy-6-polyprenyl-1,4-benzoquinol methylase: ubiE (KATP_43150).

[Ubiquinone biosynthesis, prokaryotes, chorismate (+ polyprenyl-PP) => ubiquinol (module M00117, complete in this genome)]
1) Chorismate <=> 4-Hydroxybenzoate. 4-Hydroxybenzoate + Pyruvate <=> Chorismate (R01302, EC 4.1.3.40). Catalysed by chorismate lyase: ubiC (KATP_42320).
2) 4-Hydroxybenzoate + all-trans-Polyprenyl diphosphate <=> 4-Hydroxy-3-polyprenylbenzoate. all-trans-Polyprenyl diphosphate + 4-Hydroxybenzoate <=> 4-Hydroxy-3-polyprenylbenzoate + Diphosphate (R05000, EC 2.5.1.39). Catalysed by 4-hydroxybenzoate polyprenyltransferase: ubiA_1 (KATP_42310), ubiA_2 (KATP_49580).
3) 4-Hydroxy-3-polyprenylbenzoate <=> 2-Polyprenylphenol. 2-Polyprenylphenol + CO2 <=> 4-Hydroxy-3-polyprenylbenzoate (R04985, EC 4.1.1.98). Catalysed by 4-hydroxy-3-polyprenylbenzoate decarboxylase: ubiD (KATP_43070); flavin prenyltransferase: KATP_08070, KATP_09490, ubiX (KATP_13610).
4) 2-Polyprenylphenol <=> 2-Polyprenyl-6-hydroxyphenol. 2-Polyprenylphenol + NADPH + H+ + Oxygen <=> 2-Polyprenyl-6-hydroxyphenol + NADP+ + H2O (R08768, EC 1.14.13.240). Catalysed by 2-polyprenylphenol 6-hydroxylase: KATP_07870.
5) 2-Polyprenyl-6-hydroxyphenol <=> 2-Polyprenyl-6-methoxyphenol. 2-Polyprenyl-6-hydroxyphenol + S-Adenosyl-L-methionine <=> 2-Polyprenyl-6-methoxyphenol + S-Adenosyl-L-homocysteine (R08769, EC 2.1.1.222). Catalysed by 2-polyprenyl-6-hydroxyphenyl methylase / 3-demethylubiquinone-9 3-methyltransferase: ubiG (KATP_14290).
6) 2-Polyprenyl-6-methoxyphenol <=> 2-Methoxy-6-all-trans-polyprenyl-1,4-benzoquinol. 2-Polyprenyl-6-methoxyphenol + Oxygen <=> 2-Methoxy-6-all-trans-polyprenyl-1,4-benzoquinol + H2O (R12658, EC 1.14.13.-). Catalysed by 2-octaprenyl-6-methoxyphenol hydroxylase: KATP_07860.
7) 2-Methoxy-6-all-trans-polyprenyl-1,4-benzoquinol <=> 5-Methoxy-2-methyl-3-(all-trans-polyprenyl)benzene-1,4-diol. S-Adenosyl-L-methionine + 2-Methoxy-6-all-trans-polyprenyl-1,4-benzoquinol <=> S-Adenosyl-L-homocysteine + 5-Methoxy-2-methyl-3-(all-trans-polyprenyl)benzene-1,4-diol (R09737, EC 2.1.1.201). Catalysed by demethylmenaquinone methyltransferase / 2-methoxy-6-polyprenyl-1,4-benzoquinol methylase: ubiE.
8) 5-Methoxy-2-methyl-3-(all-trans-polyprenyl)benzene-1,4-diol <=> 3-Demethylubiquinol. 5-Methoxy-2-methyl-3-(all-trans-polyprenyl)benzene-1,4-diol + Reduced acceptor + Oxygen <=> 3-Demethylubiquinol + Acceptor + H2O (R12067, EC 1.14.99.60). Catalysed by 3-demethoxyubiquinol 3-hydroxylase: ubiF (KATP_32160).
9) 3-Demethylubiquinol <=> Ubiquinol. S-Adenosyl-L-methionine + 3-Demethylubiquinol <=> S-Adenosyl-L-homocysteine + Ubiquinol (R12657, EC 2.1.1.64). Catalysed by 2-polyprenyl-6-hydroxyphenyl methylase / 3-demethylubiquinone-9 3-methyltransferase: ubiG.

[C5 isoprenoid biosynthesis, non-mevalonate pathway (module M00096, complete in this genome)]
1) D-Glyceraldehyde 3-phosphate + Pyruvate <=> 1-Deoxy-D-xylulose 5-phosphate. Pyruvate + D-Glyceraldehyde 3-phosphate <=> 1-Deoxy-D-xylulose 5-phosphate + CO2 (R05636, EC 2.2.1.7). Catalysed by 1-deoxy-D-xylulose-5-phosphate synthase: dxs (KATP_34540).
2) 1-Deoxy-D-xylulose 5-phosphate <=> 2-C-Methyl-D-erythritol 4-phosphate. 2-C-Methyl-D-erythritol 4-phosphate + NADP+ <=> 1-Deoxy-D-xylulose 5-phosphate + NADPH + H+ (R05688, EC 1.1.1.267). Catalysed by 1-deoxy-D-xylulose-5-phosphate reductoisomerase: dxr (KATP_37020).
3) 2-C-Methyl-D-erythritol 4-phosphate <=> 4-(Cytidine 5'-diphospho)-2-C-methyl-D-erythritol. 2-C-Methyl-D-erythritol 4-phosphate + CTP <=> 4-(Cytidine 5'-diphospho)-2-C-methyl-D-erythritol + Diphosphate (R05633, EC 2.7.7.60). Catalysed by 2-C-methyl-D-erythritol 4-phosphate cytidylyltransferase: ispD (KATP_09400).
4) 4-(Cytidine 5'-diphospho)-2-C-methyl-D-erythritol <=> 2-Phospho-4-(cytidine 5'-diphospho)-2-C-methyl-D-erythritol. 4-(Cytidine 5'-diphospho)-2-C-methyl-D-erythritol + ATP <=> 2-Phospho-4-(cytidine 5'-diphospho)-2-C-methyl-D-erythritol + ADP (R05634, EC 2.7.1.148). Catalysed by 4-diphosphocytidyl-2-C-methyl-D-erythritol kinase: ipk (KATP_18420).
5) 2-Phospho-4-(cytidine 5'-diphospho)-2-C-methyl-D-erythritol <=> 2-C-Methyl-D-erythritol 2,4-cyclodiphosphate. 2-Phospho-4-(cytidine 5'-diphospho)-2-C-methyl-D-erythritol <=> 2-C-Methyl-D-erythritol 2,4-cyclodiphosphate + CMP (R05637, EC 4.6.1.12). Catalysed by 2-C-methyl-D-erythritol 2,4-cyclodiphosphate synthase: ispF (KATP_09410).
6) 2-C-Methyl-D-erythritol 2,4-cyclodiphosphate <=> 1-Hydroxy-2-methyl-2-butenyl 4-diphosphate. 2-C-Methyl-D-erythritol 2,4-cyclodiphosphate + 2 Reduced ferredoxin <=> 1-Hydroxy-2-methyl-2-butenyl 4-diphosphate + H2O + 2 Oxidized ferredoxin (R08689, EC 1.17.7.1). Catalysed by (E)-4-hydroxy-3-methylbut-2-enyl-diphosphate synthase: ispG (KATP_11560). Alternatively: 1-Hydroxy-2-methyl-2-butenyl 4-diphosphate + H2O + Oxidized flavodoxin <=> 2-C-Methyl-D-erythritol 2,4-cyclodiphosphate + Reduced flavodoxin (R10859, EC 1.17.7.3). Catalysed by (E)-4-hydroxy-3-methylbut-2-enyl-diphosphate synthase: ispG.
7) 1-Hydroxy-2-methyl-2-butenyl 4-diphosphate <=> Isopentenyl diphosphate. 1-Hydroxy-2-methyl-2-butenyl 4-diphosphate + 2 Reduced ferredoxin + 2 H+ <=> Isopentenyl diphosphate + 2 Oxidized ferredoxin + H2O (R05884, EC 1.17.7.4). Catalysed by 4-hydroxy-3-methylbut-2-en-1-yl diphosphate reductase: ispH (KATP_38490).
8) Isopentenyl diphosphate <=> Dimethylallyl diphosphate (R01123, EC 5.3.3.2). Catalysed by isopentenyl-diphosphate Delta-isomerase: idi (KATP_08050).

[Siroheme biosynthesis, glutamyl-tRNA => siroheme (module M00846, complete in this genome)]
1) L-Glutamyl-tRNA(Glu) <=> (S)-4-Amino-5-oxopentanoate. Reaction R04109 (hemA), as in step 2 of module M00121.
2) (S)-4-Amino-5-oxopentanoate <=> 5-Aminolevulinate. Reaction R02272 (hemL), as in step 3 of module M00121.
3) 5-Aminolevulinate <=> Porphobilinogen. Reaction R00036 (KATP_35000), as in step 4 of module M00121.
4) Porphobilinogen <=> Hydroxymethylbilane. Reaction R00084 (hemC), as in step 5 of module M00121.
5) Hydroxymethylbilane <=> Uroporphyrinogen III. Reaction R03165 (hemD), as in step 6 of module M00121.
6) Uroporphyrinogen III <=> Precorrin 2. 2 S-Adenosyl-L-methionine + Uroporphyrinogen III <=> 2 S-Adenosyl-L-homocysteine + Precorrin 2 (R03194, EC 2.1.1.107). Catalysed by uroporphyrin-III C-methyltransferase / precorrin-2 dehydrogenase / sirohydrochlorin ferrochelatase: cysG (KATP_03530); uroporphyrin-III C-methyltransferase: KATP_43430.
7) Precorrin 2 <=> Sirohydrochlorin. Precorrin 2 + NAD+ <=> Sirohydrochlorin + NADH + H+ (R03947, EC 1.3.1.76). Catalysed by uroporphyrin-III C-methyltransferase / precorrin-2 dehydrogenase / sirohydrochlorin ferrochelatase: cysG.
8) Sirohydrochlorin <=> Siroheme. Siroheme + 2 H+ <=> Fe2+ + Sirohydrochlorin (R02864, EC 4.99.1.4). Catalysed by uroporphyrin-III C-methyltransferase / precorrin-2 dehydrogenase / sirohydrochlorin ferrochelatase: cysG.

[Ubiquinone biosynthesis, O2-independent, prokaryotes, chorismate (+ polyprenyl-PP) => ubiquinol (module M00989, complete in this genome)]
1) Chorismate <=> 4-Hydroxybenzoate. Reaction R01302 (ubiC), as in step 1 of module M00117.
2) 4-Hydroxybenzoate + all-trans-Polyprenyl diphosphate <=> 4-Hydroxy-3-polyprenylbenzoate. Reaction R05000 (ubiA_1, ubiA_2), as in step 2 of module M00117.
3) 4-Hydroxy-3-polyprenylbenzoate <=> 2-Polyprenylphenol. Reaction R04985 (ubiD, KATP_08070, KATP_09490, ubiX), as in step 3 of module M00117.
4) 2-Polyprenylphenol <=> 2-Polyprenyl-6-hydroxyphenol. 2-Polyprenylphenol + Prephenate + Acceptor <=> 2-Polyprenyl-6-hydroxyphenol + Phenylpyruvate + CO2 + Reduced acceptor (R13439, EC 1.97.1.15). Catalysed by 2-(all-trans-polyprenyl)phenol 6-hydroxylase (prephenate) UbiU: KATP_05360; 2-(all-trans-polyprenyl)phenol 6-hydroxylase (prephenate) UbiV: KATP_05350.
5) 2-Polyprenyl-6-hydroxyphenol <=> 2-Polyprenyl-6-methoxyphenol. Reaction R08769 (ubiG), as in step 5 of module M00117.
6) 2-Polyprenyl-6-methoxyphenol <=> 2-Methoxy-6-all-trans-polyprenyl-1,4-benzoquinol. 2-Polyprenyl-6-methoxyphenol + Prephenate + Acceptor <=> 2-Methoxy-6-all-trans-polyprenyl-1,4-benzoquinol + Phenylpyruvate + CO2 + Reduced acceptor (R13440, EC 1.97.1.15). Catalysed by 2-(all-trans-polyprenyl)phenol 6-hydroxylase (prephenate) UbiU: KATP_05360; 2-(all-trans-polyprenyl)phenol 6-hydroxylase (prephenate) UbiV: KATP_05350.
7) 2-Methoxy-6-all-trans-polyprenyl-1,4-benzoquinol <=> 5-Methoxy-2-methyl-3-(all-trans-polyprenyl)benzene-1,4-diol. Reaction R09737 (ubiE), as in step 7 of module M00117.
8) 5-Methoxy-2-methyl-3-(all-trans-polyprenyl)benzene-1,4-diol <=> 3-Demethylubiquinol. 5-Methoxy-2-methyl-3-(all-trans-polyprenyl)benzene-1,4-diol + Prephenate + Acceptor <=> 3-Demethylubiquinol + Phenylpyruvate + CO2 + Reduced acceptor (R13441, EC 1.97.1.15). Catalysed by 2-(all-trans-polyprenyl)phenol 6-hydroxylase (prephenate) UbiU: KATP_05360; 2-(all-trans-polyprenyl)phenol 6-hydroxylase (prephenate) UbiV: KATP_05350.
9) 3-Demethylubiquinol <=> Ubiquinol. Reaction R12657 (ubiG), as in step 9 of module M00117.

[Shikimate pathway, phosphoenolpyruvate + erythrose-4P => chorismate (module M00022, complete in this genome)]
1) Phosphoenolpyruvate + D-Erythrose 4-phosphate <=> 2-Dehydro-3-deoxy-D-arabino-heptonate 7-phosphate. Phosphoenolpyruvate + D-Erythrose 4-phosphate + H2O <=> 2-Dehydro-3-deoxy-D-arabino-heptonate 7-phosphate + Orthophosphate (R01826, EC 2.5.1.54). Catalysed by 3-deoxy-7-phosphoheptulonate synthase: KATP_10740, aroH (KATP_19790), KATP_31550.
2) 2-Dehydro-3-deoxy-D-arabino-heptonate 7-phosphate <=> 3-Dehydroquinate. 2-Dehydro-3-deoxy-D-arabino-heptonate 7-phosphate <=> 3-Dehydroquinate + Orthophosphate (R03083, EC 4.2.3.4). Catalysed by 3-dehydroquinate synthase: aroB (KATP_03470).
3) 3-Dehydroquinate <=> 3-Dehydroshikimate. 3-Dehydroquinate <=> 3-Dehydroshikimate + H2O (R03084, EC 4.2.1.10). Catalysed by 3-dehydroquinate dehydratase II: aroQ (KATP_04510).
4) 3-Dehydroshikimate <=> Shikimate. Shikimate + NADP+ <=> 3-Dehydroshikimate + NADPH + H+ (R02413, EC 1.1.1.25). Catalysed by shikimate dehydrogenase: aroE (KATP_04340), KATP_42530.
5) Shikimate <=> Shikimate 3-phosphate. ATP + Shikimate <=> ADP + Shikimate 3-phosphate (R02412, EC 2.7.1.71). Catalysed by shikimate kinase: aroK (KATP_03460), aroL (KATP_34870).
6) Shikimate 3-phosphate <=> 5-O-(1-Carboxyvinyl)-3-phosphoshikimate. Phosphoenolpyruvate + Shikimate 3-phosphate <=> Orthophosphate + 5-O-(1-Carboxyvinyl)-3-phosphoshikimate (R03460, EC 2.5.1.19). Catalysed by 3-phosphoshikimate 1-carboxyvinyltransferase: aroA (KATP_30000).
7) 5-O-(1-Carboxyvinyl)-3-phosphoshikimate <=> Chorismate. 5-O-(1-Carboxyvinyl)-3-phosphoshikimate <=> Chorismate + Orthophosphate (R01714, EC 4.2.3.5). Catalysed by chorismate synthase: aroC (KATP_13390).

[Tryptophan biosynthesis, chorismate => tryptophan (module M00023, complete in this genome)]
1) Chorismate <=> Anthranilate. Chorismate + Ammonia <=> Anthranilate + Pyruvate + H2O (R00985, EC 4.1.3.27). Catalysed by anthranilate synthase component I: KATP_25540; anthranilate synthase/phosphoribosyltransferase: trpD (KATP_25550). Alternatively: Chorismate + L-Glutamine <=> Anthranilate + Pyruvate + L-Glutamate (R00986, EC 4.1.3.27). Catalysed by anthranilate synthase component I: KATP_25540; anthranilate synthase/phosphoribosyltransferase: trpD.
2) Anthranilate <=> N-(5-Phospho-D-ribosyl)anthranilate. N-(5-Phospho-D-ribosyl)anthranilate + Diphosphate <=> Anthranilate + 5-Phospho-alpha-D-ribose 1-diphosphate (R01073, EC 2.4.2.18). Catalysed by anthranilate synthase/phosphoribosyltransferase: trpD.
3) N-(5-Phospho-D-ribosyl)anthranilate <=> 1-(2-Carboxyphenylamino)-1-deoxy-D-ribulose 5-phosphate (R03509, EC 5.3.1.24). Catalysed by indole-3-glycerol phosphate synthase / phosphoribosylanthranilate isomerase: KATP_25560.
4) 1-(2-Carboxyphenylamino)-1-deoxy-D-ribulose 5-phosphate <=> Indoleglycerol phosphate. 1-(2-Carboxyphenylamino)-1-deoxy-D-ribulose 5-phosphate <=> Indoleglycerol phosphate + CO2 + H2O (R03508, EC 4.1.1.48). Catalysed by indole-3-glycerol phosphate synthase / phosphoribosylanthranilate isomerase: KATP_25560.
5) Indoleglycerol phosphate <=> L-Tryptophan. L-Serine + Indoleglycerol phosphate <=> L-Tryptophan + D-Glyceraldehyde 3-phosphate + H2O (R02722, EC 4.2.1.20). Catalysed by tryptophan synthase alpha chain: trpA (KATP_25580); tryptophan synthase beta chain: trpB (KATP_25570).

[Glyoxylate cycle (module M00012, complete in this genome)]
1) Acetyl-CoA + Oxaloacetate <=> Citrate. Citrate + CoA <=> Acetyl-CoA + H2O + Oxaloacetate (R00351, EC 2.3.3.1, 2.3.3.5). Catalysed by citrate synthase: gltA (KATP_31770); 2-methylcitrate synthase: KATP_06040.
2) Citrate <=> cis-Aconitate. Citrate <=> cis-Aconitate + H2O (R01325, EC 4.2.1.3). Catalysed by aconitate hydratase: KATP_25320; aconitate hydratase 2 / 2-methylisocitrate dehydratase: acnB (KATP_37550).
3) cis-Aconitate <=> Isocitrate. Isocitrate <=> cis-Aconitate + H2O (R01900, EC 4.2.1.3). Catalysed by aconitate hydratase: KATP_25320; aconitate hydratase 2 / 2-methylisocitrate dehydratase: acnB.
4) Isocitrate <=> Glyoxylate. Isocitrate <=> Succinate + Glyoxylate (R00479, EC 4.1.3.1). Catalysed by isocitrate/methylisocitrate lyase: KATP_42590.
5) Acetyl-CoA + Glyoxylate <=> (S)-Malate. (S)-Malate + CoA <=> Acetyl-CoA + H2O + Glyoxylate (R00472, EC 2.3.3.9). Catalysed by malate synthase: aceB (KATP_42600).
6) (S)-Malate <=> Oxaloacetate. (S)-Malate + NAD+ <=> Oxaloacetate + NADH + H+ (R00342, EC 1.1.1.37). Catalysed by malate dehydrogenase: mdh (KATP_04750).

[Threonine biosynthesis, aspartate => homoserine => threonine (module M00018, complete in this genome)]
1) L-Aspartate <=> 4-Phospho-L-aspartate. ATP + L-Aspartate <=> ADP + 4-Phospho-L-aspartate (R00480, EC 2.7.2.4). Catalysed by aspartate kinase: KATP_18370, lysC (KATP_42480); bifunctional aspartokinase / homoserine dehydrogenase 1: thrA (KATP_38800); bifunctional aspartokinase / homoserine dehydrogenase 2: metL (KATP_44200).
2) 4-Phospho-L-aspartate <=> L-Aspartate 4-semialdehyde. L-Aspartate 4-semialdehyde + Orthophosphate + NADP+ <=> 4-Phospho-L-aspartate + NADPH + H+ (R02291, EC 1.2.1.11). Catalysed by aspartate-semialdehyde dehydrogenase: asd (KATP_03040).
3) L-Aspartate 4-semialdehyde <=> L-Homoserine. L-Homoserine + NAD+ <=> L-Aspartate 4-semialdehyde + NADH + H+ (R01773, EC 1.1.1.3). Catalysed by bifunctional aspartokinase / homoserine dehydrogenase 1: thrA; bifunctional aspartokinase / homoserine dehydrogenase 2: metL. Alternatively: L-Homoserine + NADP+ <=> L-Aspartate 4-semialdehyde + NADPH + H+ (R01775, EC 1.1.1.3). Catalysed by bifunctional aspartokinase / homoserine dehydrogenase 1: thrA; bifunctional aspartokinase / homoserine dehydrogenase 2: metL.
4) L-Homoserine <=> O-Phospho-L-homoserine. ATP + L-Homoserine <=> ADP + O-Phospho-L-homoserine (R01771, EC 2.7.1.39). Catalysed by homoserine kinase: thrB (KATP_38790).
5) O-Phospho-L-homoserine <=> L-Threonine. O-Phospho-L-homoserine + H2O <=> L-Threonine + Orthophosphate (R01466, EC 4.2.3.1). Catalysed by threonine synthase: KATP_38780.

[Pantothenate biosynthesis, valine/L-aspartate => pantothenate (module M00119, complete in this genome)]
1) L-Valine <=> 3-Methyl-2-oxobutanoic acid. Reaction R01214 (ilvE), as in step 5 of module M00019.
2) 3-Methyl-2-oxobutanoic acid <=> 2-Dehydropantoate. 5,10-Methylenetetrahydrofolate + 3-Methyl-2-oxobutanoic acid + H2O <=> Tetrahydrofolate + 2-Dehydropantoate (R01226, EC 2.1.2.11). Catalysed by 3-methyl-2-oxobutanoate hydroxymethyltransferase: panB (KATP_37320).
3) 2-Dehydropantoate <=> (R)-Pantoate. (R)-Pantoate + NADP+ <=> 2-Dehydropantoate + NADPH + H+ (R02472, EC 1.1.1.169). Catalysed by 2-dehydropantoate 2-reductase: KATP_34490.
4) New starting compound: L-Aspartate <=> beta-Alanine. L-Aspartate <=> beta-Alanine + CO2 (R00489, EC 4.1.1.11). Catalysed by aspartate 1-decarboxylase: panD (KATP_37340).
